GCA_009680455.1 (dienerlab/2026_strain_course): L-histidine biosynthesis
Organism: an organism or community that the file does not name
11 reactions and 8 genes.

reaction | equation | compartment | EC | gene rule | PMID
1-(5-phospho-D-ribosyl)-ATP:diphosphate phospho-alpha-D-ribosyl-transferase | ATP + PRPP => PPi + H+ + Phosphoribosyl-ATP | cytosol | 2.4.2.17 | WKRD01000005_1_164 | -
Phosphoribosyl-ATP pyrophosphohydrolase | H2O + Phosphoribosyl-ATP => PPi + 2 H+ + Phosphoribosyl-AMP | cytosol | 3.6.1.31 | - | -
1-(5-phospho-D-ribosyl)-AMP 1,6-hydrolase | H2O + Phosphoribosyl-AMP <=> phosphoribosylformiminoaicar-phosphate | cytosol | 3.5.4.19 | - | -
N-(5'-Phospho-D-ribosylformimino)-5-amino-1- (5''-phospho-D-ribosyl)-4-imidazolecarboxamide ketol-isomerase | H+ + phosphoribosylformiminoaicar-phosphate <=> phosphoribulosylformimino-AICAR-phosphate | cytosol | 5.3.1.16 | WKRD01000005_1_161 | -
Imidazole-glycerol-3-phosphate synthase | 2 H+ + L-Glutamate + D-erythro-imidazol-glycerol-phosphate + AICAR <=> L-Glutamine + phosphoribulosylformimino-AICAR-phosphate | cytosol | 4.3.2.10 | WKRD01000005_1_25 and WKRD01000005_1_26 | -
L-Histidinol-phosphate phosphohydrolase | H2O + L-histidinol-phosphate => Phosphate + L-Histidinol | cytosol | 3.1.3.15 | WKRD01000007_1_142 | -
L-Histidinol:NAD+ oxidoreductase | H2O + 2 NAD + L-Histidinol => 3 H+ + 2 NADH + L-Histidine | cytosol | 1.1.1.23 | WKRD01000005_1_163 | -
L-Histidinol:NAD+ oxidoreductase | NAD + L-Histidinol <=> H+ + NADH + L-Histidinal | cytosol | 1.1.1.23 | WKRD01000005_1_163 | -
L-Histidinal:NAD+ oxidoreductase | H2O + NAD + L-Histidinal => 2 H+ + NADH + L-Histidine | cytosol | 1.1.1.23 | WKRD01000005_1_163 | -
5-Amino-2-oxopentanoate:2-oxoglutarate aminotransferase | 2-Oxoglutarate + L-histidinol-phosphate <=> L-Glutamate + imidazole acetol-phosphate | cytosol | 2.6.1.9 | WKRD01000010_1_34 | -
D-erythro-1-(Imidazol-4-yl)glycerol 3-phosphate hydro-lyase | D-erythro-imidazol-glycerol-phosphate => H2O + imidazole acetol-phosphate | cytosol | 4.2.1.19 | WKRD01000005_1_162 | -

Genes: WKRD01000005_1_164, WKRD01000005_1_163, WKRD01000007_1_142, WKRD01000010_1_34, WKRD01000005_1_162, WKRD01000005_1_25, WKRD01000005_1_26, WKRD01000005_1_161